A KEGG organism pathway
Organism: Sphingosinithalassobacter sp. LHW66-3 (Prokaryotes > Bacteria > Alphaproteobacteria > Sphingosinithalassobacter)
Projected from a reference pathway through KEGG orthologs, so not all of it need apply to this organism.
Only part of this genome's gene assignments is listed here.

[Reactions]
- Sulfate => Adenylyl sulfate. ATP + Sulfate <=> Diphosphate + Adenylyl sulfate (R00529, EC 2.7.7.4). Catalysed by sulfate adenylyltransferase subunit 2: cysD (ACQ450_15615).

This pathway is Sulfur cycle - Sphingosinithalassobacter sp. LHW66-3.
KEGG pathway splw01320
Class: Pathway map
